Organism: Bos taurus
Category: Metabolite Pathway / Metabolic
Propagated by homology from SMP0038816

Reactions:
1. NADH + Dihydroxyacetone phosphate + Hydrogen Ion => NAD + Glycerol 3-phosphate; catalyst: Glycerol-3-phosphate dehydrogenase [NAD(+)], cytoplasmic (GPD1)
2. Anteisopentacosanoyl-CoA + Glycerol 3-phosphate => Coenzyme A + LPA(a-25:0/0:0); catalyst: Dihydroxyacetone phosphate acyltransferase (GNPAT)
3. Transport: LPA(a-25:0/0:0) [Mitochondrial Outer Membrane] => LPA(a-25:0/0:0) [Endoplasmic Reticulum Membrane]
4. LPA(a-25:0/0:0) + Tridecanoyl-CoA => Coenzyme A + PA(a-25:0/13:0); catalyst: 1-acyl-sn-glycerol-3-phosphate acyltransferase alpha (AGPAT1)
5. PA(a-25:0/13:0) + Water => DG(a-25:0/13:0/0:0) + Phosphate; catalyst: Lipin 1 (LPIN1)
6. Isooctadecanoyl-CoA + DG(a-25:0/13:0/0:0) => Coenzyme A + TG(a-25:0/13:0/i-18:0); catalyst: Diacylglycerol O-acyltransferase 1 (DGAT1)

Linked pathways:
Glycolysis via Dihydroxyacetone phosphate

Proteins:
Glycerol-3-phosphate dehydrogenase [NAD(+)], cytoplasmic (GPD1, Q5EA88); Dihydroxyacetone phosphate acyltransferase (GNPAT, A4IF87); Lipin 1 (LPIN1, E1BPE8); Diacylglycerol O-acyltransferase 1 (DGAT1, Q8MK44); 1-acyl-sn-glycerol-3-phosphate acyltransferase alpha (AGPAT1, Q95JH2)

Metabolites:
Anteisopentacosanoyl-CoA; Coenzyme A; DG(a-25:0/13:0/0:0); Dihydroxyacetone phosphate; Glycerol 3-phosphate; Hydrogen Ion; Isooctadecanoyl-CoA; LPA(a-25:0/0:0); NAD; NADH; PA(a-25:0/13:0); Phosphate; TG(a-25:0/13:0/i-18:0); Tridecanoyl-CoA; Water

Description:
A triglyceride (TG, triacylglycerol, TAG, or triacylglyceride) is an ester derived from glycerol and three fatty acids. Triglycerides are the main constituents of body fat in humans and other animals, as well as vegetable fat. They are also present in the blood to enable the bidirectional transference of adipose fat and blood glucose from the liver, and are a major component of human skin oils (Wikipedia). De novo biosynthesis of triglycerides is also known as the phosphatidic acid pathway, and it is mainly associated with the liver and adipose tissue. All membrane-localized enzymes are coloured dark green in the image. First, dihydroxyacetone phosphate (or glycerone phosphate) from glycolysis is used by the cytosolic enzyme glycerol-3-phosphate dehydrogenase [NAD(+)] to synthesize sn-glycerol 3-phosphate. Second, the mitochondrial outer membrane enzyme glycerol-3-phosphate acyltransferase esterifies an acyl-group to the sn-1 position of sn-glycerol 3-phosphate to form 1-acyl-sn-glycerol 3-phosphate (lysophosphatidic acid or LPA). The next three steps are localized to the endoplasmic reticulum membrane. The enzyme 1-acyl-sn-glycerol-3-phosphate acyltransferase converts LPA into phosphatidic acid (1,2-diacyl-sn-glycerol 3-phosphate) by esterifying an acyl-group to the sn-2 position of the glycerol backbone. Next, magnesium-dependent phosphatidate phosphatase catalyzes the conversion of phosphatidic acid into diacylglycerol. Last, the enzyme diacylglycerol O-acyltransferase synthesizes triacylglycerol from diacylglycerol and a fatty acyl-CoA.

References:
PMID 8944226, PMID 16305752, PMID 11860120, PMID 19393038, PMID 11827942, PMID 12077321

Pathway: De Novo Triacylglycerol Biosynthesis TG(a-25:0/13:0/i-18:0) (SMP0110704, PW111747)